Biosynthesis of secondary metabolites - Sphingomonas glaciei (part 3 of 3)
KEGG pathway sglc01110
Organism: Sphingomonas glaciei (Prokaryotes > Bacteria > Alphaproteobacteria > Sphingomonas)
Genes are placed on KEGG's reference pathway by orthology. The organism may not use every step.

[Further reactions]
N-Acetyl-L-glutamate 5-semialdehyde <=> N-Acetyl-L-glutamate 5-phosphate. N-Acetyl-L-glutamate 5-semialdehyde + Orthophosphate + NADP+ <=> N-Acetyl-L-glutamate 5-phosphate + NADPH + H+ (R03443, EC 1.2.1.38). Catalysed by N-acetyl-gamma-glutamyl-phosphate reductase: argC (M1K48_01995).
L-Ornithine <=> Putrescine. L-Ornithine <=> Putrescine + CO2 (R00670, EC 4.1.1.17). Catalysed by ornithine decarboxylase: M1K48_02570.
sn-Glycerol 3-phosphate <=> Glycerone phosphate. sn-Glycerol 3-phosphate + NAD+ <=> Glycerone phosphate + NADH + H+ (R00842, EC 1.1.1.94). Catalysed by glycerol-3-phosphate dehydrogenase (NAD(P)+): M1K48_09900.
sn-Glycerol 3-phosphate <=> Glycerone phosphate. sn-Glycerol 3-phosphate + NADP+ <=> Glycerone phosphate + NADPH + H+ (R00844, EC 1.1.1.94). Catalysed by glycerol-3-phosphate dehydrogenase (NAD(P)+): M1K48_09900.
sn-Glycerol 3-phosphate <=> 1-Acyl-sn-glycerol 3-phosphate. Acyl phosphate + sn-Glycerol 3-phosphate <=> 1-Acyl-sn-glycerol 3-phosphate + Orthophosphate (R12241, EC 2.3.1.275). Catalysed by acyl phosphate:glycerol-3-phosphate acyltransferase: plsY (M1K48_14235).
D-Ribulose 5-phosphate <=> D-Xylulose 5-phosphate (R01529, EC 5.1.3.1). Catalysed by ribulose-phosphate 3-epimerase: rpe (M1K48_09915).
2-Polyprenyl-6-methoxyphenol <=> 2-Polyprenyl-6-methoxy-1,4-benzoquinone. 2-Polyprenyl-6-methoxyphenol + Oxygen <=> 2-Polyprenyl-6-methoxy-1,4-benzoquinone + H2O (R08773, EC 1.14.13.-). Catalysed by 2-octaprenyl-6-methoxyphenol hydroxylase: M1K48_09860.
2-Polyprenyl-6-methoxy-1,4-benzoquinone <=> 2-Polyprenyl-3-methyl-6-methoxy-1,4-benzoquinone. 2-Polyprenyl-6-methoxy-1,4-benzoquinone + S-Adenosyl-L-methionine <=> 2-Polyprenyl-3-methyl-6-methoxy-1,4-benzoquinone + S-Adenosyl-L-homocysteine (R08774). Catalysed by demethylmenaquinone methyltransferase / 2-methoxy-6-polyprenyl-1,4-benzoquinol methylase: M1K48_14290.
2-Polyprenyl-3-methyl-6-methoxy-1,4-benzoquinone <=> 2-Polyprenyl-3-methyl-5-hydroxy-6-methoxy-1,4-benzoquinone. 2-Polyprenyl-3-methyl-6-methoxy-1,4-benzoquinone + Reduced acceptor + Oxygen <=> 2-Polyprenyl-3-methyl-5-hydroxy-6-methoxy-1,4-benzoquinone + Acceptor + H2O (R08775, EC 1.14.13.-). Catalysed by 3-demethoxyubiquinol 3-hydroxylase: M1K48_12090.
D-Fructose 1,6-bisphosphate <=> Glycerone phosphate + D-Glyceraldehyde 3-phosphate (R01068, EC 4.1.2.13). Catalysed by fructose-bisphosphate aldolase, class I: M1K48_05520.
D-Glyceraldehyde 3-phosphate <=> Glycerone phosphate (R01015, EC 5.3.1.1). Catalysed by triosephosphate isomerase (TIM): tpiA (M1K48_01005).
D-Glyceraldehyde 3-phosphate <=> 3-Phospho-D-glyceroyl phosphate. D-Glyceraldehyde 3-phosphate + Orthophosphate + NAD+ <=> 3-Phospho-D-glyceroyl phosphate + NADH + H+ (R01061, EC 1.2.1.12). Catalysed by glyceraldehyde 3-phosphate dehydrogenase (phosphorylating): gap (M1K48_05530).
D-Glyceraldehyde 3-phosphate + D-Fructose 6-phosphate <=> D-Erythrose 4-phosphate + D-Xylulose 5-phosphate. D-Fructose 6-phosphate + D-Glyceraldehyde 3-phosphate <=> D-Erythrose 4-phosphate + D-Xylulose 5-phosphate (R01067, EC 2.2.1.1). Catalysed by transketolase: tkt (M1K48_05535).
D-Glyceraldehyde 3-phosphate + Sedoheptulose 7-phosphate <=> D-Xylulose 5-phosphate + D-Ribose 5-phosphate. Sedoheptulose 7-phosphate + D-Glyceraldehyde 3-phosphate <=> D-Ribose 5-phosphate + D-Xylulose 5-phosphate (R01641, EC 2.2.1.1). Catalysed by transketolase: tkt.
D-Ribose 5-phosphate <=> 5-Phospho-alpha-D-ribose 1-diphosphate. ATP + D-Ribose 5-phosphate <=> AMP + 5-Phospho-alpha-D-ribose 1-diphosphate (R01049, EC 2.7.6.1). Catalysed by ribose-phosphate pyrophosphokinase: M1K48_10255.
D-Ribose 5-phosphate <=> D-Ribulose 5-phosphate (R01056, EC 5.3.1.6). Catalysed by ribose 5-phosphate isomerase B: rpiB (M1K48_14215).
D-Glyceraldehyde 3-phosphate + Sedoheptulose 7-phosphate <=> D-Erythrose 4-phosphate + D-Fructose 6-phosphate. Sedoheptulose 7-phosphate + D-Glyceraldehyde 3-phosphate <=> D-Erythrose 4-phosphate + D-Fructose 6-phosphate (R08575, EC 2.2.1.2). Catalysed by transaldolase: fsa (M1K48_05945).
D-Fructose 6-phosphate <=> D-Fructose 1,6-bisphosphate. D-Fructose 1,6-bisphosphate + H2O <=> D-Fructose 6-phosphate + Orthophosphate (R00762, EC 3.1.3.11). Catalysed by fructose-1,6-bisphosphatase II / sedoheptulose-1,7-bisphosphatase: glpX (M1K48_08165).
2-Oxoadipate <=> Glutaryl-CoA. 2-Oxoadipate + CoA + NAD+ <=> Glutaryl-CoA + CO2 + NADH + H+ (R01933, EC 1.2.1.-). Catalysed by dihydrolipoyl dehydrogenase: lpdA; 2-oxoglutarate dehydrogenase E2 component (dihydrolipoamide succinyltransferase): M1K48_01780, odhB.
Glutaryl-CoA <=> Crotonoyl-CoA. Glutaryl-CoA + Electron-transferring flavoprotein <=> Crotonoyl-CoA + Reduced electron-transferring flavoprotein + CO2 (R02488, EC 1.3.8.6). Catalysed by glutaryl-CoA dehydrogenase: M1K48_03205.
Indole <=> L-Tryptophan. L-Serine + Indole <=> L-Tryptophan + H2O (R00674, EC 4.2.1.20). Catalysed by tryptophan synthase alpha chain: trpA; tryptophan synthase beta chain: trpB.
Agmatine <=> N-Carbamoylputrescine. Agmatine + H2O <=> N-Carbamoylputrescine + Ammonia (R01416, EC 3.5.3.12). Catalysed by agmatine deiminase: M1K48_14185.
Propanoyl-CoA <=> (S)-Methylmalonyl-CoA. ATP + Propanoyl-CoA + HCO3- <=> ADP + Orthophosphate + (S)-Methylmalonyl-CoA (R01859, EC 6.4.1.3). Catalysed by propionyl-CoA carboxylase alpha subunit: M1K48_08430; propionyl-CoA carboxylase beta subunit: M1K48_08460.
Isocitrate <=> Oxalosuccinate. Isocitrate + NADP+ <=> Oxalosuccinate + NADPH + H+ (R01899, EC 1.1.1.42). Catalysed by isocitrate dehydrogenase: M1K48_03020.
Oxalosuccinate <=> 2-Oxoglutarate. Oxalosuccinate <=> 2-Oxoglutarate + CO2 (R00268, EC 1.1.1.42). Catalysed by isocitrate dehydrogenase: M1K48_03020.
(S)-Malate <=> Fumarate. (S)-Malate <=> Fumarate + H2O (R01082, EC 4.2.1.2). Catalysed by fumarate hydratase, class II: fumC (M1K48_09205).
alpha-D-Glucose 6-phosphate <=> beta-D-Glucose 6-phosphate (R02739, EC 5.3.1.9). Catalysed by glucose-6-phosphate isomerase: pgi (M1K48_06010).
beta-D-Glucose 6-phosphate <=> D-Glucono-1,5-lactone 6-phosphate. beta-D-Glucose 6-phosphate + NADP+ <=> D-Glucono-1,5-lactone 6-phosphate + NADPH + H+ (R02736, EC 1.1.1.363, 1.1.1.49). Catalysed by glucose-6-phosphate 1-dehydrogenase: zwf (M1K48_06745).
beta-D-Glucose 6-phosphate <=> D-Glucono-1,5-lactone 6-phosphate. beta-D-Glucose 6-phosphate + NAD+ <=> D-Glucono-1,5-lactone 6-phosphate + NADH + H+ (R10907, EC 1.1.1.363). Catalysed by glucose-6-phosphate 1-dehydrogenase: zwf.
alpha-D-Glucose 6-phosphate <=> beta-D-Fructose 6-phosphate (R02740, EC 5.3.1.9). Catalysed by glucose-6-phosphate isomerase: pgi.
alpha-D-Glucose 6-phosphate <=> D-Fructose 6-phosphate (R13199, EC 5.3.1.9). Catalysed by glucose-6-phosphate isomerase: pgi.
D-Glucose 6-phosphate <=> D-Fructose 6-phosphate (R00771, EC 5.3.1.9). Catalysed by glucose-6-phosphate isomerase: pgi.
1D-myo-Inositol 3-phosphate <=> myo-Inositol. 1D-myo-Inositol 3-phosphate + H2O <=> myo-Inositol + Orthophosphate (R01187, EC 3.1.3.25). Catalysed by myo-inositol-1(or 4)-monophosphatase: M1K48_05480.
1-Hydroxy-1,2-dihydrolycopene <=> 3,4-Dihydroanhydrorhodovibrin. 1-Hydroxy-1,2-dihydrolycopene + S-Adenosyl-L-methionine <=> 3,4-Dihydroanhydrorhodovibrin + S-Adenosyl-L-homocysteine (R07527, EC 2.1.1.210). Catalysed by demethylspheroidene O-methyltransferase: M1K48_13815.
3,4-Dihydroanhydrorhodovibrin <=> 3',4'-Dihydrorhodovibrin. 3,4-Dihydroanhydrorhodovibrin + H2O <=> 3',4'-Dihydrorhodovibrin (R07528, EC 4.2.1.131). Catalysed by carotenoid 1,2-hydratase: M1K48_13825.
3',4'-Dihydrorhodovibrin <=> 3,4,3',4'-Tetrahydrospirilloxanthin. 3',4'-Dihydrorhodovibrin + S-Adenosyl-L-methionine <=> 3,4,3',4'-Tetrahydrospirilloxanthin + S-Adenosyl-L-homocysteine (R07529, EC 2.1.1.210). Catalysed by demethylspheroidene O-methyltransferase: M1K48_13815.
L-Homoserine <=> O-Succinyl-L-homoserine. Succinyl-CoA + L-Homoserine <=> CoA + O-Succinyl-L-homoserine (R01777, EC 2.3.1.46). Catalysed by homoserine O-acetyltransferase/O-succinyltransferase: M1K48_01550.
O-Succinyl-L-homoserine <=> Succinate + L-Cystathionine. O-Succinyl-L-homoserine + L-Cysteine <=> L-Cystathionine + Succinate (R03260, EC 2.5.1.48). Catalysed by cystathionine gamma-synthase: metB (M1K48_01545).
Succinate <=> Succinyl-CoA. ATP + Succinate + CoA <=> ADP + Orthophosphate + Succinyl-CoA (R00405, EC 6.2.1.5). Catalysed by succinyl-CoA synthetase alpha subunit: sucD (M1K48_12900); succinyl-CoA synthetase beta subunit: sucC (M1K48_10710).
Succinate <=> Fumarate. Quinone + Succinate <=> Hydroquinone + Fumarate (R02164, EC 1.3.5.1). Catalysed by succinate dehydrogenase flavoprotein subunit: sdhA (M1K48_12170); succinate dehydrogenase iron-sulfur subunit: M1K48_12850; succinate dehydrogenase cytochrome b subunit: sdhC (M1K48_12180).
L-Threonine <=> Glycine. L-Threonine <=> Glycine + Acetaldehyde (R00751, EC 4.1.2.48). Catalysed by threonine aldolase: M1K48_11575.
L-Threonine <=> 2-Oxobutanoate. L-Threonine <=> 2-Oxobutanoate + Ammonia (R00996, EC 4.3.1.19). Catalysed by threonine dehydratase: M1K48_02575, M1K48_07295.
Chlorobactene <=> Hydroxychlorobactene. Chlorobactene + H2O <=> Hydroxychlorobactene (R07543, EC 4.2.1.131). Catalysed by carotenoid 1,2-hydratase: M1K48_13825.
Fe-coproporphyrin III <=> Coproporphyrin III. Fe-coproporphyrin III + 2 H+ <=> Coproporphyrin III + Fe2+ (R11329, EC 4.99.1.9). Catalysed by protoporphyrin/coproporphyrin ferrochelatase: hemH.
Aminofructose 6-phosphate <=> Iminoerythrose 4-phosphate. Aminofructose 6-phosphate + D-Ribose 5-phosphate <=> Iminoerythrose 4-phosphate + Sedoheptulose 7-phosphate (R06590, EC 2.2.1.1). Catalysed by transketolase: tkt.
AMP <=> ADP. ATP + AMP <=> 2 ADP (R00127, EC 2.7.4.3). Catalysed by adenylate kinase: M1K48_13595.
IMP <=> 1-(5'-Phosphoribosyl)-5-formamido-4-imidazolecarboxamide. IMP + H2O <=> 1-(5'-Phosphoribosyl)-5-formamido-4-imidazolecarboxamide (R01127, EC 3.5.4.10). Catalysed by phosphoribosylaminoimidazolecarboxamide formyltransferase / IMP cyclohydrolase: purH (M1K48_09925).
IMP <=> Xanthosine 5'-phosphate. IMP + NAD+ + H2O <=> Xanthosine 5'-phosphate + NADH + H+ (R01130, EC 1.1.1.205). Catalysed by IMP dehydrogenase: guaB (M1K48_04920).
Xanthosine 5'-phosphate <=> Xanthosine. Xanthosine 5'-phosphate + H2O <=> Xanthosine + Orthophosphate (R02719, EC 3.1.3.5). Catalysed by 5'-nucleotidase: M1K48_04415; 5'/3'-nucleotidase: surE (M1K48_01925).
L-Asparagine <=> L-Aspartate. L-Asparagine + H2O <=> L-Aspartate + Ammonia (R00485, EC 3.5.1.1). Catalysed by L-asparaginase / beta-aspartyl-peptidase: M1K48_09600.
Sulfate <=> Adenylyl sulfate. ATP + Sulfate <=> Diphosphate + Adenylyl sulfate (R00529, EC 2.7.7.4). Catalysed by bifunctional enzyme CysN/CysC: cysC (M1K48_10455); sulfate adenylyltransferase subunit 2: cysD (M1K48_10450).
L-Asparagine <=> L-Aspartate. ATP + L-Aspartate + L-Glutamine + H2O <=> AMP + Diphosphate + L-Asparagine + L-Glutamate (R00578, EC 6.3.5.4). Catalysed by asparagine synthase (glutamine-hydrolysing): asnB (M1K48_01910).
Ethanol <=> Acetaldehyde. Ethanol + NADP+ <=> Acetaldehyde + NADPH + H+ (R00746, EC 1.1.1.2). Catalysed by alcohol dehydrogenase (NADP+): M1K48_00440, M1K48_05805.
Ethanol <=> Acetaldehyde. Ethanol + NAD+ <=> Acetaldehyde + NADH + H+ (R00754, EC 1.1.1.1). Catalysed by S-(hydroxymethyl)glutathione dehydrogenase / alcohol dehydrogenase: M1K48_08415.
5-Phosphoribosylamine <=> 5-Phospho-alpha-D-ribose 1-diphosphate. 5-Phosphoribosylamine + Diphosphate + L-Glutamate <=> L-Glutamine + 5-Phospho-alpha-D-ribose 1-diphosphate + H2O (R01072, EC 2.4.2.14). Catalysed by amidophosphoribosyltransferase: purF (M1K48_04120).
L-Leucine <=> 4-Methyl-2-oxopentanoate. L-Leucine + H2O + NAD+ <=> 4-Methyl-2-oxopentanoate + Ammonia + NADH + H+ (R01088, EC 1.4.1.9). Catalysed by leucine dehydrogenase: M1K48_02760.
L-Leucine <=> 4-Methyl-2-oxopentanoate. L-Leucine + 2-Oxoglutarate <=> 4-Methyl-2-oxopentanoate + L-Glutamate (R01090, EC 2.6.1.42). Catalysed by branched-chain amino acid aminotransferase: M1K48_03490.
Butanoyl-CoA <=> Crotonoyl-CoA. Butanoyl-CoA + FAD <=> FADH2 + Crotonoyl-CoA (R01175, EC 1.3.8.7). Catalysed by acyl-CoA dehydrogenase: M1K48_07475, M1K48_07480.
Apo-[acyl-carrier protein] <=> Acyl-carrier protein. CoA + Apo-[acyl-carrier protein] <=> Adenosine 3',5'-bisphosphate + Acyl-carrier protein (R01625, EC 2.7.8.7). Catalysed by holo-[acyl-carrier protein] synthase: acpS (M1K48_09090).
N-Acetylornithine <=> N-Acetyl-L-glutamate 5-semialdehyde. N-Acetylornithine + 2-Oxoglutarate <=> N-Acetyl-L-glutamate 5-semialdehyde + L-Glutamate (R02283, EC 2.6.1.11). Catalysed by acetylornithine/N-succinyldiaminopimelate aminotransferase: M1K48_06570.
(S)-3-Hydroxybutanoyl-CoA <=> Crotonoyl-CoA. (S)-3-Hydroxybutanoyl-CoA <=> Crotonoyl-CoA + H2O (R03026, EC 4.2.1.17). Catalysed by enoyl-CoA hydratase: M1K48_05315.
(S)-2-Methylbutanoyl-CoA <=> 2-Methylbut-2-enoyl-CoA. (S)-2-Methylbutanoyl-CoA + Acceptor <=> 2-Methylbut-2-enoyl-CoA + Reduced acceptor (R03172, EC 1.3.8.7). Catalysed by acyl-CoA dehydrogenase: M1K48_07475, M1K48_07480.
Links (S)-2-Methylbutanoyl-CoA and CoA. (S)-2-Methylbutanoyl-CoA + Enzyme N6-(dihydrolipoyl)lysine <=> CoA + [Dihydrolipoyllysine-residue (2-methylpropanoyl)transferase] S-(2-methylbutanoyl)dihydrolipoyllysine (R03174, EC 2.3.1.168). Catalysed by 2-oxoisovalerate dehydrogenase E2 component (dihydrolipoyl transacylase): M1K48_05770.
5-Phosphoribosylamine <=> 5'-Phosphoribosylglycinamide. ATP + 5-Phosphoribosylamine + Glycine <=> ADP + Orthophosphate + 5'-Phosphoribosylglycinamide (R04144, EC 6.3.4.13). Catalysed by phosphoribosylamine---glycine ligase: purD (M1K48_10945).
5'-Phosphoribosyl-N-formylglycinamide <=> 2-(Formamido)-N1-(5'-phosphoribosyl)acetamidine. ATP + 5'-Phosphoribosyl-N-formylglycinamide + L-Glutamine + H2O <=> ADP + Orthophosphate + 2-(Formamido)-N1-(5'-phosphoribosyl)acetamidine + L-Glutamate (R04463, EC 6.3.5.3). Catalysed by phosphoribosylformylglycinamidine synthase subunit PurS: purS (M1K48_13895); phosphoribosylformylglycinamidine synthase subunit PurQ / glutaminase: purQ; phosphoribosylformylglycinamidine synthase subunit PurL: purL (M1K48_12520).
2-(Formamido)-N1-(5'-phosphoribosyl)acetamidine <=> Aminoimidazole ribotide. ATP + 2-(Formamido)-N1-(5'-phosphoribosyl)acetamidine <=> ADP + Orthophosphate + Aminoimidazole ribotide (R04208, EC 6.3.3.1). Catalysed by phosphoribosylformylglycinamidine cyclo-ligase: purM (M1K48_04855).
Aminoimidazole ribotide <=> 5-Carboxyamino-1-(5-phospho-D-ribosyl)imidazole. ATP + Aminoimidazole ribotide + HCO3- <=> ADP + Orthophosphate + 5-Carboxyamino-1-(5-phospho-D-ribosyl)imidazole (R07404, EC 6.3.4.18). Catalysed by 5-(carboxyamino)imidazole ribonucleotide synthase: M1K48_09260.
5-Carboxyamino-1-(5-phospho-D-ribosyl)imidazole <=> 1-(5-Phospho-D-ribosyl)-5-amino-4-imidazolecarboxylate (R07405, EC 5.4.99.18). Catalysed by 5-(carboxyamino)imidazole ribonucleotide mutase: purE (M1K48_09255).
1-(5-Phospho-D-ribosyl)-5-amino-4-imidazolecarboxylate <=> 1-(5'-Phosphoribosyl)-5-amino-4-(N-succinocarboxamide)-imidazole. ATP + 1-(5-Phospho-D-ribosyl)-5-amino-4-imidazolecarboxylate + L-Aspartate <=> ADP + Orthophosphate + 1-(5'-Phosphoribosyl)-5-amino-4-(N-succinocarboxamide)-imidazole (R04591, EC 6.3.2.6). Catalysed by phosphoribosylaminoimidazole-succinocarboxamide synthase: M1K48_04325.
1-(5'-Phosphoribosyl)-5-amino-4-(N-succinocarboxamide)-imidazole <=> 1-(5'-Phosphoribosyl)-5-amino-4-imidazolecarboxamide. 1-(5'-Phosphoribosyl)-5-amino-4-(N-succinocarboxamide)-imidazole <=> Fumarate + 1-(5'-Phosphoribosyl)-5-amino-4-imidazolecarboxamide (R04559, EC 4.3.2.2). Catalysed by adenylosuccinate lyase: purB (M1K48_03815).
1-(5'-Phosphoribosyl)-5-amino-4-imidazolecarboxamide <=> 1-(5'-Phosphoribosyl)-5-formamido-4-imidazolecarboxamide. 10-Formyltetrahydrofolate + 1-(5'-Phosphoribosyl)-5-amino-4-imidazolecarboxamide <=> Tetrahydrofolate + 1-(5'-Phosphoribosyl)-5-formamido-4-imidazolecarboxamide (R04560, EC 2.1.2.3). Catalysed by phosphoribosylaminoimidazolecarboxamide formyltransferase / IMP cyclohydrolase: purH.
5'-Phosphoribosylglycinamide <=> 5'-Phosphoribosyl-N-formylglycinamide. Formate + ATP + 5'-Phosphoribosylglycinamide <=> ADP + Orthophosphate + 5'-Phosphoribosyl-N-formylglycinamide (R06974, EC 6.3.1.21). Catalysed by phosphoribosylglycinamide formyltransferase 2: purT (M1K48_09150).
(2S,3S)-3-Hydroxy-2-methylbutanoyl-CoA <=> 2-Methylbut-2-enoyl-CoA. (2S,3S)-3-Hydroxy-2-methylbutanoyl-CoA <=> 2-Methylbut-2-enoyl-CoA + H2O (R04204, EC 4.2.1.17). Catalysed by enoyl-CoA hydratase: M1K48_05315.
2-Octaprenyl-6-methoxy-1,4-benzoquinone <=> 2-Octaprenyl-3-methyl-6-methoxy-1,4-benzoquinone. 2-Octaprenyl-6-methoxy-1,4-benzoquinone + S-Adenosyl-L-methionine <=> 2-Octaprenyl-3-methyl-6-methoxy-1,4-benzoquinone + S-Adenosyl-L-homocysteine (R04990). Catalysed by demethylmenaquinone methyltransferase / 2-methoxy-6-polyprenyl-1,4-benzoquinol methylase: M1K48_14290.
2-Octaprenyl-3-methyl-5-hydroxy-6-methoxy-1,4-benzoquinone <=> Ubiquinone-8. 2-Octaprenyl-3-methyl-5-hydroxy-6-methoxy-1,4-benzoquinone + S-Adenosyl-L-methionine <=> Ubiquinone-8 + S-Adenosyl-L-homocysteine (R05614, EC 2.1.1.64). Catalysed by 2-polyprenyl-6-hydroxyphenyl methylase / 3-demethylubiquinone-9 3-methyltransferase: ubiG.
Divinyl chlorophyllide a <=> Chlorophyllide. Divinyl chlorophyllide a + NADPH + H+ <=> Chlorophyllide + NADP+ (R06272, EC 1.3.1.75). Catalysed by divinyl chlorophyllide a 8-vinyl-reductase: M1K48_04220.
Protochlorophyllide <=> Divinylprotochlorophyllide. Divinylprotochlorophyllide + NADPH + H+ <=> Protochlorophyllide + NADP+ (R06896, EC 1.3.1.75). Catalysed by divinyl chlorophyllide a 8-vinyl-reductase: M1K48_04220.
Chlorophyllide <=> Protochlorophyllide. Chlorophyllide + Oxidized ferredoxin + 2 ADP + 2 Orthophosphate <=> Protochlorophyllide + Reduced ferredoxin + 2 ATP + 2 H2O (R06282, EC 1.3.7.7). Catalysed by light-independent protochlorophyllide reductase subunit L: bchL (M1K48_13715); light-independent protochlorophyllide reductase subunit N: M1K48_13700; light-independent protochlorophyllide reductase subunit B: bchB (M1K48_13705).
Chlorophyllide <=> Chlorophyll a. Chlorophyllide + Phytyl diphosphate <=> Chlorophyll a + Diphosphate (R06284, EC 2.5.1.62). Catalysed by chlorophyll/bacteriochlorophyll a synthase: chlG (M1K48_13680).
Chlorophyllide b <=> Chlorophyll b. Chlorophyllide b + Phytyl diphosphate <=> Chlorophyll b + Diphosphate (R09067, EC 2.5.1.62). Catalysed by chlorophyll/bacteriochlorophyll a synthase: chlG.
Chlorophyllide <=> 3-Vinylbacteriochlorophyllide a. Chlorophyllide + 2 Reduced ferredoxin + ATP + H2O + 2 H+ <=> 3-Vinylbacteriochlorophyllide a + 2 Oxidized ferredoxin + ADP + Orthophosphate (R09053, EC 1.3.7.15). Catalysed by 3,8-divinyl chlorophyllide a/chlorophyllide a reductase subunit X: M1K48_13805; 3,8-divinyl chlorophyllide a/chlorophyllide a reductase subunit Y: bchY (M1K48_13800); 3,8-divinyl chlorophyllide a/chlorophyllide a reductase subunit Z: bchZ (M1K48_13795).
3-Vinylbacteriochlorophyllide a <=> 3-Hydroxyethylbacteriochlorophyllide a. 3-Vinylbacteriochlorophyllide a + H2O <=> 3-Hydroxyethylbacteriochlorophyllide a (R09054, EC 4.2.1.165). Catalysed by 3-vinyl bacteriochlorophyllide hydratase: bchF (M1K48_13695).
3-Hydroxyethylbacteriochlorophyllide a <=> Bacteriochlorophyllide a. 3-Hydroxyethylbacteriochlorophyllide a + NAD+ <=> Bacteriochlorophyllide a + NADH + H+ (R09055, EC 1.1.1.396). Catalysed by bacteriochlorophyllide a dehydrogenase: bchC (M1K48_13810).
Bacteriochlorophyllide a <=> Geranylgeranyl bacteriochlorophyllide a. Geranylgeranyl diphosphate + Bacteriochlorophyllide a <=> Geranylgeranyl bacteriochlorophyllide a + Diphosphate (R11514, EC 2.5.1.133). Catalysed by chlorophyll/bacteriochlorophyll a synthase: chlG.
Chlorophyllide <=> 3-Hydroxyethylchlorophyllide a. Chlorophyllide + H2O <=> 3-Hydroxyethylchlorophyllide a (R09059, EC 4.2.1.165). Catalysed by 3-vinyl bacteriochlorophyllide hydratase: bchF.
3-Hydroxyethylchlorophyllide a <=> 3-Hydroxyethylbacteriochlorophyllide a. 3-Hydroxyethylchlorophyllide a + 2 Reduced ferredoxin + ATP + H2O + 2 H+ <=> 3-Hydroxyethylbacteriochlorophyllide a + 2 Oxidized ferredoxin + ADP + Orthophosphate (R09060, EC 1.3.7.15). Catalysed by 3,8-divinyl chlorophyllide a/chlorophyllide a reductase subunit X: M1K48_13805; 3,8-divinyl chlorophyllide a/chlorophyllide a reductase subunit Y: bchY; 3,8-divinyl chlorophyllide a/chlorophyllide a reductase subunit Z: bchZ.
Bacteriochlorophyll a <=> Geranylgeranyl bacteriochlorophyllide a. Bacteriochlorophyll a + 3 NADP+ <=> Geranylgeranyl bacteriochlorophyllide a + 3 NADPH + 3 H+ (R11226, EC 1.3.1.111). Catalysed by geranylgeranyl diphosphate/geranylgeranyl-bacteriochlorophyllide a reductase: M1K48_13670.
UDP-glucose <=> D-Glucose 1-phosphate. UTP + D-Glucose 1-phosphate <=> Diphosphate + UDP-glucose (R00289, EC 2.7.7.9). Catalysed by UTP--glucose-1-phosphate uridylyltransferase: galU (M1K48_11455).
D-Fructose <=> D-Fructose 6-phosphate. ATP + D-Fructose <=> ADP + D-Fructose 6-phosphate (R00760, EC 2.7.1.4). Catalysed by fructokinase: M1K48_00245.
Sucrose <=> D-Fructose. Sucrose + H2O <=> D-Fructose + D-Glucose (R00801, EC 3.2.1.20). Catalysed by alpha-glucosidase: M1K48_06730, M1K48_06735.
UDP-glucose <=> alpha,alpha'-Trehalose 6-phosphate. UDP-glucose + alpha-D-Glucose 6-phosphate <=> UDP + alpha,alpha'-Trehalose 6-phosphate (R02737, EC 2.4.1.15). Catalysed by trehalose 6-phosphate synthase: M1K48_06795.
alpha,alpha'-Trehalose 6-phosphate <=> alpha,alpha-Trehalose. alpha,alpha'-Trehalose 6-phosphate + H2O <=> alpha,alpha-Trehalose + Orthophosphate (R02778, EC 3.1.3.12). Catalysed by trehalose 6-phosphate phosphatase: otsB (M1K48_06785).
(S)-3-Methyl-2-oxopentanoic acid + Enzyme N6-(lipoyl)lysine <=> [Dihydrolipoyllysine-residue (2-methylpropanoyl)transferase] S-(2-methylbutanoyl)dihydrolipoyllysine + CO2 (R04225, EC 1.2.4.4). Catalysed by 2-oxoisovalerate dehydrogenase E1 component subunit alpha: M1K48_05760; 2-oxoisovalerate dehydrogenase E1 component subunit beta: M1K48_05765; 2-oxoisovalerate dehydrogenase E1 component: M1K48_01775.
Prephytoene diphosphate <=> all-trans-Phytoene + Diphosphate (R07270, EC 2.5.1.32). Catalysed by 15-cis-phytoene synthase: M1K48_00030.
Enzyme N6-(dihydrolipoyl)lysine + NAD+ <=> Enzyme N6-(lipoyl)lysine + NADH + H+ (R07618, EC 1.8.1.4). Catalysed by dihydrolipoyl dehydrogenase: lpdA.

[Other genes on the map]
plsX (M1K48_08660): phosphate acyltransferase PlsX [K03621; EC 2.3.1.274]
aguB (M1K48_14180): N-carbamoylputrescine amidase [K12251; EC 3.5.1.53]

[Modules complete in this genome]
Cysteine biosynthesis, serine => cysteine (M00021)
Tryptophan biosynthesis, chorismate => tryptophan (M00023)
Glyoxylate cycle (M00012)
Lycopene biosynthesis, geranylgeranyl-PP => lycopene (M00097)
Leucine biosynthesis, 2-oxoisovalerate => 2-oxoisocaproate (M00432)
dTDP-L-Rha biosynthesis, Glc-1P => dTDP-L-Rha (M00793)
Spirilloxanthin biosynthesis, bacteria, lycopene => spirilloxanthin (M01039)

[Related pathways]
Glycolysis / Gluconeogenesis; Citrate cycle (TCA cycle); Pentose phosphate pathway; Ascorbate and aldarate metabolism; Mycolic acid biosynthesis; Ubiquinone and other terpenoid-quinone biosynthesis; Arginine biosynthesis; Purine metabolism; Alanine, aspartate and glutamate metabolism; Glycine, serine and threonine metabolism; Monobactam biosynthesis; Cysteine and methionine metabolism; Valine, leucine and isoleucine degradation; Valine, leucine and isoleucine biosynthesis; Lysine biosynthesis; Carbapenem biosynthesis; Histidine metabolism; Tryptophan metabolism; Phenylalanine, tyrosine and tryptophan biosynthesis; Cyanoamino acid metabolism; Starch and sucrose metabolism; Streptomycin biosynthesis; Polyketide sugar unit biosynthesis; Acarbose and validamycin biosynthesis; Glycerophospholipid metabolism; Glyoxylate and dicarboxylate metabolism; Butanoate metabolism; Riboflavin metabolism; Pantothenate and CoA biosynthesis; Porphyrin metabolism; Terpenoid backbone biosynthesis; Carotenoid biosynthesis; Biosynthesis of various alkaloids
